Cardiolipin Biosynthesis CL(11:0/14:0/i-17:0/23:0) (SMP0184242, PW185934)

Organism: Homo sapiens
Category: Metabolite Pathway / Metabolic

Description:
Cardiolipin (CL) is an important component of the inner mitochondrial membrane where it constitutes about 20% of the total lipid composition. It is essential for the optimal function of numerous enzymes that are involved in mitochondrial energy metabolism (Wikipedia). Cardiolipin biosynthesis occurs mainly in the mitochondria, but there also exists an alternative synthesis route for CDP-diacylglycerol that takes place in the endoplasmic reticulum. This second route may supplement this pathway. All membrane-localized enzymes are coloured dark green in the image. First, dihydroxyacetone phosphate (or glycerone phosphate) from glycolysis is used by the cytosolic enzyme glycerol-3-phosphate dehydrogenase [NAD(+)] to synthesize sn-glycerol 3-phosphate. Second, the mitochondrial outer membrane enzyme glycerol-3-phosphate acyltransferase esterifies an acyl-group to the sn-1 position of sn-glycerol 3-phosphate to form 1-acyl-sn-glycerol 3-phosphate (lysophosphatidic acid or LPA). Third, the enzyme 1-acyl-sn-glycerol-3-phosphate acyltransferase converts LPA into phosphatidic acid (PA or 1,2-diacyl-sn-glycerol 3-phosphate) by esterifying an acyl-group to the sn-2 position of the glycerol backbone. PA is then transferred to the inner mitochondrial membrane to continue cardiolipin synthesis. Fourth, magnesium-dependent phosphatidate cytidylyltransferase catalyzes the conversion of PA into CDP-diacylglycerol. Fifth, CDP-diacylglycerol--glycerol-3-phosphate 3-phosphatidyltransferase synthesizes phosphatidylglycerophosphate (PGP). Sixth, phosphatidylglycerophosphatase and protein-tyrosine phosphatase dephosphorylates PGP to form phosphatidylglycerol (PG). Last, cardiolipin synthase catalyzes the synthesis of cardiolipin by transferring a phosphatidyl group from a second CDP-diacylglycerol to PG. It requires a divalent metal cation cofactor.

References:
PMID 16678169, PMID 21173190, PMID 22409430, PMID 16460752, PMID 24549054, PMID 7772607, PMID 14702039, PMID 17974005